Organism: Homo sapiens

Pathways:
De Novo Triacylglycerol Biosynthesis TG(20:2(11Z,14Z)/20:2(11Z,14Z)/18:4(6Z,9Z,12Z,15Z)) (SMP34677); De Novo Triacylglycerol Biosynthesis TG(20:2(11Z,14Z)/20:2(11Z,14Z)/20:2(11Z,14Z)) (SMP34678); De Novo Triacylglycerol Biosynthesis TG(20:2(11Z,14Z)/20:2(11Z,14Z)/20:3(8Z,11Z,14Z)) (SMP34679); De Novo Triacylglycerol Biosynthesis TG(20:2(11Z,14Z)/20:2(11Z,14Z)/20:4(5Z,8Z,11Z,14Z)) (SMP34680); De Novo Triacylglycerol Biosynthesis TG(20:2(11Z,14Z)/20:2(11Z,14Z)/20:4(8Z,11Z,14Z,17Z)) (SMP34681); De Novo Triacylglycerol Biosynthesis TG(20:2(11Z,14Z)/20:2(11Z,14Z)/20:5(5Z,8Z,11Z,14Z,17Z)) (SMP34682); De Novo Triacylglycerol Biosynthesis TG(20:2(11Z,14Z)/20:2(11Z,14Z)/22:2(13Z,16Z)) (SMP34683); De Novo Triacylglycerol Biosynthesis TG(20:2(11Z,14Z)/20:2(11Z,14Z)/22:4(7Z,10Z,13Z,16Z)) (SMP34684); De Novo Triacylglycerol Biosynthesis TG(20:2(11Z,14Z)/20:2(11Z,14Z)/22:5(4Z,7Z,10Z,13Z,16Z)) (SMP34685); De Novo Triacylglycerol Biosynthesis TG(20:2(11Z,14Z)/20:2(11Z,14Z)/22:5(7Z,10Z,13Z,16Z,19Z)) (SMP34686); De Novo Triacylglycerol Biosynthesis TG(20:2(11Z,14Z)/20:2(11Z,14Z)/22:6(4Z,7Z,10Z,13Z,16Z,19Z)) (SMP34687); De Novo Triacylglycerol Biosynthesis TG(20:2(11Z,14Z)/20:3(5Z,8Z,11Z)/18:3(9Z,12Z,15Z)) (SMP34688); De Novo Triacylglycerol Biosynthesis TG(20:2(11Z,14Z)/20:3(5Z,8Z,11Z)/18:4(6Z,9Z,12Z,15Z)) (SMP34689); De Novo Triacylglycerol Biosynthesis TG(20:2(11Z,14Z)/20:3(5Z,8Z,11Z)/20:2(11Z,14Z)) (SMP34690); De Novo Triacylglycerol Biosynthesis TG(20:2(11Z,14Z)/20:3(5Z,8Z,11Z)/20:3(8Z,11Z,14Z)) (SMP34691); De Novo Triacylglycerol Biosynthesis TG(20:2(11Z,14Z)/20:3(5Z,8Z,11Z)/20:4(5Z,8Z,11Z,14Z)) (SMP34692); De Novo Triacylglycerol Biosynthesis TG(20:2(11Z,14Z)/20:3(5Z,8Z,11Z)/20:4(8Z,11Z,14Z,17Z)) (SMP34693); De Novo Triacylglycerol Biosynthesis TG(20:2(11Z,14Z)/20:3(5Z,8Z,11Z)/20:5(5Z,8Z,11Z,14Z,17Z)) (SMP34694); De Novo Triacylglycerol Biosynthesis TG(20:2(11Z,14Z)/20:3(5Z,8Z,11Z)/22:2(13Z,16Z)) (SMP34695); De Novo Triacylglycerol Biosynthesis TG(20:2(11Z,14Z)/20:3(5Z,8Z,11Z)/22:4(7Z,10Z,13Z,16Z)) (SMP34696); De Novo Triacylglycerol Biosynthesis TG(20:2(11Z,14Z)/20:3(5Z,8Z,11Z)/22:5(4Z,7Z,10Z,13Z,16Z)) (SMP34697); De Novo Triacylglycerol Biosynthesis TG(20:2(11Z,14Z)/20:3(5Z,8Z,11Z)/22:5(7Z,10Z,13Z,16Z,19Z)) (SMP34698); De Novo Triacylglycerol Biosynthesis TG(20:2(11Z,14Z)/20:3(5Z,8Z,11Z)/22:6(4Z,7Z,10Z,13Z,16Z,19Z)) (SMP34699); De Novo Triacylglycerol Biosynthesis TG(20:2(11Z,14Z)/20:3(8Z,11Z,14Z)/18:3(9Z,12Z,15Z)) (SMP34700); De Novo Triacylglycerol Biosynthesis TG(20:2(11Z,14Z)/20:3(8Z,11Z,14Z)/18:4(6Z,9Z,12Z,15Z)) (SMP34701); De Novo Triacylglycerol Biosynthesis TG(20:2(11Z,14Z)/20:3(8Z,11Z,14Z)/20:2(11Z,14Z)) (SMP34702); De Novo Triacylglycerol Biosynthesis TG(20:2(11Z,14Z)/20:3(8Z,11Z,14Z)/20:3(8Z,11Z,14Z)) (SMP34703); De Novo Triacylglycerol Biosynthesis TG(20:2(11Z,14Z)/20:3(8Z,11Z,14Z)/20:4(5Z,8Z,11Z,14Z)) (SMP34704); De Novo Triacylglycerol Biosynthesis TG(20:2(11Z,14Z)/20:3(8Z,11Z,14Z)/20:4(8Z,11Z,14Z,17Z)) (SMP34705); De Novo Triacylglycerol Biosynthesis TG(20:2(11Z,14Z)/20:3(8Z,11Z,14Z)/20:5(5Z,8Z,11Z,14Z,17Z)) (SMP34706); De Novo Triacylglycerol Biosynthesis TG(20:2(11Z,14Z)/20:3(8Z,11Z,14Z)/22:2(13Z,16Z)) (SMP34707); De Novo Triacylglycerol Biosynthesis TG(20:2(11Z,14Z)/20:3(8Z,11Z,14Z)/22:4(7Z,10Z,13Z,16Z)) (SMP34708); De Novo Triacylglycerol Biosynthesis TG(20:2(11Z,14Z)/20:3(8Z,11Z,14Z)/22:5(4Z,7Z,10Z,13Z,16Z)) (SMP34709); De Novo Triacylglycerol Biosynthesis TG(20:2(11Z,14Z)/20:3(8Z,11Z,14Z)/22:5(7Z,10Z,13Z,16Z,19Z)) (SMP34710); De Novo Triacylglycerol Biosynthesis TG(20:2(11Z,14Z)/20:3(8Z,11Z,14Z)/22:6(4Z,7Z,10Z,13Z,16Z,19Z)) (SMP34711); De Novo Triacylglycerol Biosynthesis TG(20:2(11Z,14Z)/20:4(5Z,8Z,11Z,14Z)/18:3(9Z,12Z,15Z)) (SMP34712); De Novo Triacylglycerol Biosynthesis TG(20:2(11Z,14Z)/20:4(5Z,8Z,11Z,14Z)/18:4(6Z,9Z,12Z,15Z)) (SMP34713); De Novo Triacylglycerol Biosynthesis TG(20:2(11Z,14Z)/20:4(5Z,8Z,11Z,14Z)/20:2(11Z,14Z)) (SMP34714); De Novo Triacylglycerol Biosynthesis TG(20:2(11Z,14Z)/20:4(5Z,8Z,11Z,14Z)/20:3(8Z,11Z,14Z)) (SMP34715); De Novo Triacylglycerol Biosynthesis TG(20:2(11Z,14Z)/20:4(5Z,8Z,11Z,14Z)/20:4(5Z,8Z,11Z,14Z)) (SMP34716); De Novo Triacylglycerol Biosynthesis TG(20:2(11Z,14Z)/20:4(5Z,8Z,11Z,14Z)/20:4(8Z,11Z,14Z,17Z)) (SMP34717); De Novo Triacylglycerol Biosynthesis TG(20:2(11Z,14Z)/20:4(5Z,8Z,11Z,14Z)/20:5(5Z,8Z,11Z,14Z,17Z)) (SMP34718); De Novo Triacylglycerol Biosynthesis TG(20:2(11Z,14Z)/20:4(5Z,8Z,11Z,14Z)/22:2(13Z,16Z)) (SMP34719); De Novo Triacylglycerol Biosynthesis TG(20:2(11Z,14Z)/20:4(5Z,8Z,11Z,14Z)/22:4(7Z,10Z,13Z,16Z)) (SMP34720); De Novo Triacylglycerol Biosynthesis TG(20:2(11Z,14Z)/20:4(5Z,8Z,11Z,14Z)/22:5(4Z,7Z,10Z,13Z,16Z)) (SMP34721); De Novo Triacylglycerol Biosynthesis TG(20:2(11Z,14Z)/20:4(5Z,8Z,11Z,14Z)/22:5(7Z,10Z,13Z,16Z,19Z)) (SMP34722); De Novo Triacylglycerol Biosynthesis TG(20:2(11Z,14Z)/20:4(5Z,8Z,11Z,14Z)/22:6(4Z,7Z,10Z,13Z,16Z,19Z)) (SMP34723); De Novo Triacylglycerol Biosynthesis TG(20:2(11Z,14Z)/20:4(8Z,11Z,14Z,17Z)/18:3(9Z,12Z,15Z)) (SMP34724); De Novo Triacylglycerol Biosynthesis TG(20:2(11Z,14Z)/20:4(8Z,11Z,14Z,17Z)/18:4(6Z,9Z,12Z,15Z)) (SMP34725); De Novo Triacylglycerol Biosynthesis TG(20:2(11Z,14Z)/20:4(8Z,11Z,14Z,17Z)/20:2(11Z,14Z)) (SMP34726); De Novo Triacylglycerol Biosynthesis TG(20:2(11Z,14Z)/20:4(8Z,11Z,14Z,17Z)/20:3(8Z,11Z,14Z)) (SMP34727); De Novo Triacylglycerol Biosynthesis TG(20:2(11Z,14Z)/20:4(8Z,11Z,14Z,17Z)/20:4(5Z,8Z,11Z,14Z)) (SMP34728); De Novo Triacylglycerol Biosynthesis TG(20:2(11Z,14Z)/20:4(8Z,11Z,14Z,17Z)/20:4(8Z,11Z,14Z,17Z)) (SMP34729); De Novo Triacylglycerol Biosynthesis TG(20:2(11Z,14Z)/20:4(8Z,11Z,14Z,17Z)/20:5(5Z,8Z,11Z,14Z,17Z)) (SMP34730); De Novo Triacylglycerol Biosynthesis TG(20:2(11Z,14Z)/20:4(8Z,11Z,14Z,17Z)/22:2(13Z,16Z)) (SMP34731); De Novo Triacylglycerol Biosynthesis TG(20:2(11Z,14Z)/20:4(8Z,11Z,14Z,17Z)/22:4(7Z,10Z,13Z,16Z)) (SMP34732); De Novo Triacylglycerol Biosynthesis TG(20:2(11Z,14Z)/20:4(8Z,11Z,14Z,17Z)/22:5(4Z,7Z,10Z,13Z,16Z)) (SMP34733); De Novo Triacylglycerol Biosynthesis TG(20:2(11Z,14Z)/20:4(8Z,11Z,14Z,17Z)/22:5(7Z,10Z,13Z,16Z,19Z)) (SMP34734); De Novo Triacylglycerol Biosynthesis TG(20:2(11Z,14Z)/20:4(8Z,11Z,14Z,17Z)/22:6(4Z,7Z,10Z,13Z,16Z,19Z)) (SMP34735); De Novo Triacylglycerol Biosynthesis TG(20:2(11Z,14Z)/20:5(5Z,8Z,11Z,14Z,17Z)/18:3(9Z,12Z,15Z)) (SMP34736); De Novo Triacylglycerol Biosynthesis TG(20:2(11Z,14Z)/20:5(5Z,8Z,11Z,14Z,17Z)/18:4(6Z,9Z,12Z,15Z)) (SMP34737); De Novo Triacylglycerol Biosynthesis TG(20:2(11Z,14Z)/20:5(5Z,8Z,11Z,14Z,17Z)/20:2(11Z,14Z)) (SMP34738); De Novo Triacylglycerol Biosynthesis TG(20:2(11Z,14Z)/20:5(5Z,8Z,11Z,14Z,17Z)/20:3(8Z,11Z,14Z)) (SMP34739); De Novo Triacylglycerol Biosynthesis TG(20:2(11Z,14Z)/20:5(5Z,8Z,11Z,14Z,17Z)/20:4(5Z,8Z,11Z,14Z)) (SMP34740); De Novo Triacylglycerol Biosynthesis TG(20:2(11Z,14Z)/20:5(5Z,8Z,11Z,14Z,17Z)/20:4(8Z,11Z,14Z,17Z)) (SMP34741); De Novo Triacylglycerol Biosynthesis TG(20:2(11Z,14Z)/20:5(5Z,8Z,11Z,14Z,17Z)/20:5(5Z,8Z,11Z,14Z,17Z)) (SMP34742); De Novo Triacylglycerol Biosynthesis TG(20:2(11Z,14Z)/20:5(5Z,8Z,11Z,14Z,17Z)/22:2(13Z,16Z)) (SMP34743); De Novo Triacylglycerol Biosynthesis TG(20:2(11Z,14Z)/20:5(5Z,8Z,11Z,14Z,17Z)/22:4(7Z,10Z,13Z,16Z)) (SMP34744); De Novo Triacylglycerol Biosynthesis TG(20:2(11Z,14Z)/20:5(5Z,8Z,11Z,14Z,17Z)/22:5(4Z,7Z,10Z,13Z,16Z)) (SMP34745); De Novo Triacylglycerol Biosynthesis TG(20:2(11Z,14Z)/20:5(5Z,8Z,11Z,14Z,17Z)/22:5(7Z,10Z,13Z,16Z,19Z)) (SMP34746); De Novo Triacylglycerol Biosynthesis TG(20:2(11Z,14Z)/20:5(5Z,8Z,11Z,14Z,17Z)/22:6(4Z,7Z,10Z,13Z,16Z,19Z)) (SMP34747); De Novo Triacylglycerol Biosynthesis TG(20:2(11Z,14Z)/22:0/18:3(9Z,12Z,15Z)) (SMP34748); De Novo Triacylglycerol Biosynthesis TG(20:2(11Z,14Z)/22:0/18:4(6Z,9Z,12Z,15Z)) (SMP34749); De Novo Triacylglycerol Biosynthesis TG(20:2(11Z,14Z)/22:0/20:2(11Z,14Z)) (SMP34750); De Novo Triacylglycerol Biosynthesis TG(20:2(11Z,14Z)/22:0/20:3(8Z,11Z,14Z)) (SMP34751); De Novo Triacylglycerol Biosynthesis TG(20:2(11Z,14Z)/22:0/20:4(5Z,8Z,11Z,14Z)) (SMP34752); De Novo Triacylglycerol Biosynthesis TG(20:2(11Z,14Z)/22:0/20:4(8Z,11Z,14Z,17Z)) (SMP34753); De Novo Triacylglycerol Biosynthesis TG(20:2(11Z,14Z)/22:0/20:5(5Z,8Z,11Z,14Z,17Z)) (SMP34754); De Novo Triacylglycerol Biosynthesis TG(20:2(11Z,14Z)/22:0/22:2(13Z,16Z)) (SMP34755); De Novo Triacylglycerol Biosynthesis TG(20:2(11Z,14Z)/22:0/22:4(7Z,10Z,13Z,16Z)) (SMP34756); De Novo Triacylglycerol Biosynthesis TG(20:2(11Z,14Z)/22:0/22:5(4Z,7Z,10Z,13Z,16Z)) (SMP34757); De Novo Triacylglycerol Biosynthesis TG(20:2(11Z,14Z)/22:0/22:5(7Z,10Z,13Z,16Z,19Z)) (SMP34758); De Novo Triacylglycerol Biosynthesis TG(20:2(11Z,14Z)/22:0/22:6(4Z,7Z,10Z,13Z,16Z,19Z)) (SMP34759); De Novo Triacylglycerol Biosynthesis TG(20:2(11Z,14Z)/22:1(13Z)/18:3(9Z,12Z,15Z)) (SMP34760); De Novo Triacylglycerol Biosynthesis TG(20:2(11Z,14Z)/22:1(13Z)/18:4(6Z,9Z,12Z,15Z)) (SMP34761); De Novo Triacylglycerol Biosynthesis TG(20:2(11Z,14Z)/22:1(13Z)/20:2(11Z,14Z)) (SMP34762); De Novo Triacylglycerol Biosynthesis TG(20:2(11Z,14Z)/22:1(13Z)/20:3(8Z,11Z,14Z)) (SMP34763); De Novo Triacylglycerol Biosynthesis TG(20:2(11Z,14Z)/22:1(13Z)/20:4(5Z,8Z,11Z,14Z)) (SMP34764); De Novo Triacylglycerol Biosynthesis TG(20:2(11Z,14Z)/22:1(13Z)/20:4(8Z,11Z,14Z,17Z)) (SMP34765); De Novo Triacylglycerol Biosynthesis TG(20:2(11Z,14Z)/22:1(13Z)/20:5(5Z,8Z,11Z,14Z,17Z)) (SMP34766); De Novo Triacylglycerol Biosynthesis TG(20:2(11Z,14Z)/22:1(13Z)/22:2(13Z,16Z)) (SMP34767); De Novo Triacylglycerol Biosynthesis TG(20:2(11Z,14Z)/22:1(13Z)/22:4(7Z,10Z,13Z,16Z)) (SMP34768); De Novo Triacylglycerol Biosynthesis TG(20:2(11Z,14Z)/22:1(13Z)/22:5(4Z,7Z,10Z,13Z,16Z)) (SMP34769); De Novo Triacylglycerol Biosynthesis TG(20:2(11Z,14Z)/22:1(13Z)/22:5(7Z,10Z,13Z,16Z,19Z)) (SMP34770); De Novo Triacylglycerol Biosynthesis TG(20:2(11Z,14Z)/22:1(13Z)/22:6(4Z,7Z,10Z,13Z,16Z,19Z)) (SMP34771); De Novo Triacylglycerol Biosynthesis TG(20:2(11Z,14Z)/22:2(13Z,16Z)/18:3(9Z,12Z,15Z)) (SMP34772); De Novo Triacylglycerol Biosynthesis TG(20:2(11Z,14Z)/22:2(13Z,16Z)/18:4(6Z,9Z,12Z,15Z)) (SMP34773); De Novo Triacylglycerol Biosynthesis TG(20:2(11Z,14Z)/22:2(13Z,16Z)/20:2(11Z,14Z)) (SMP34774); De Novo Triacylglycerol Biosynthesis TG(20:2(11Z,14Z)/22:2(13Z,16Z)/20:3(8Z,11Z,14Z)) (SMP34775); De Novo Triacylglycerol Biosynthesis TG(20:2(11Z,14Z)/22:2(13Z,16Z)/20:4(5Z,8Z,11Z,14Z)) (SMP34776); De Novo Triacylglycerol Biosynthesis TG(20:2(11Z,14Z)/22:2(13Z,16Z)/20:4(8Z,11Z,14Z,17Z)) (SMP34777); De Novo Triacylglycerol Biosynthesis TG(20:2(11Z,14Z)/22:2(13Z,16Z)/20:5(5Z,8Z,11Z,14Z,17Z)) (SMP34778); De Novo Triacylglycerol Biosynthesis TG(20:2(11Z,14Z)/22:2(13Z,16Z)/22:2(13Z,16Z)) (SMP34779); De Novo Triacylglycerol Biosynthesis TG(20:2(11Z,14Z)/22:2(13Z,16Z)/22:4(7Z,10Z,13Z,16Z)) (SMP34780); De Novo Triacylglycerol Biosynthesis TG(20:2(11Z,14Z)/22:2(13Z,16Z)/22:5(4Z,7Z,10Z,13Z,16Z)) (SMP34781); De Novo Triacylglycerol Biosynthesis TG(20:2(11Z,14Z)/22:2(13Z,16Z)/22:5(7Z,10Z,13Z,16Z,19Z)) (SMP34782); De Novo Triacylglycerol Biosynthesis TG(20:2(11Z,14Z)/22:2(13Z,16Z)/22:6(4Z,7Z,10Z,13Z,16Z,19Z)) (SMP34783); De Novo Triacylglycerol Biosynthesis TG(20:2(11Z,14Z)/22:4(7Z,10Z,13Z,16Z)/18:3(9Z,12Z,15Z)) (SMP34784); De Novo Triacylglycerol Biosynthesis TG(20:2(11Z,14Z)/22:4(7Z,10Z,13Z,16Z)/18:4(6Z,9Z,12Z,15Z)) (SMP34785); De Novo Triacylglycerol Biosynthesis TG(20:2(11Z,14Z)/22:4(7Z,10Z,13Z,16Z)/20:2(11Z,14Z)) (SMP34786); De Novo Triacylglycerol Biosynthesis TG(20:2(11Z,14Z)/22:4(7Z,10Z,13Z,16Z)/20:3(8Z,11Z,14Z)) (SMP34787); De Novo Triacylglycerol Biosynthesis TG(20:2(11Z,14Z)/22:4(7Z,10Z,13Z,16Z)/20:4(5Z,8Z,11Z,14Z)) (SMP34788); De Novo Triacylglycerol Biosynthesis TG(20:2(11Z,14Z)/22:4(7Z,10Z,13Z,16Z)/20:4(8Z,11Z,14Z,17Z)) (SMP34789); De Novo Triacylglycerol Biosynthesis TG(20:2(11Z,14Z)/22:4(7Z,10Z,13Z,16Z)/20:5(5Z,8Z,11Z,14Z,17Z)) (SMP34790); De Novo Triacylglycerol Biosynthesis TG(20:2(11Z,14Z)/22:4(7Z,10Z,13Z,16Z)/22:2(13Z,16Z)) (SMP34791); De Novo Triacylglycerol Biosynthesis TG(20:2(11Z,14Z)/22:4(7Z,10Z,13Z,16Z)/22:4(7Z,10Z,13Z,16Z)) (SMP34792); De Novo Triacylglycerol Biosynthesis TG(20:2(11Z,14Z)/22:4(7Z,10Z,13Z,16Z)/22:5(4Z,7Z,10Z,13Z,16Z)) (SMP34793); De Novo Triacylglycerol Biosynthesis TG(20:2(11Z,14Z)/22:4(7Z,10Z,13Z,16Z)/22:5(7Z,10Z,13Z,16Z,19Z)) (SMP34794); De Novo Triacylglycerol Biosynthesis TG(20:2(11Z,14Z)/22:4(7Z,10Z,13Z,16Z)/22:6(4Z,7Z,10Z,13Z,16Z,19Z)) (SMP34795); De Novo Triacylglycerol Biosynthesis TG(20:2(11Z,14Z)/22:5(4Z,7Z,10Z,13Z,16Z)/18:3(9Z,12Z,15Z)) (SMP34796); De Novo Triacylglycerol Biosynthesis TG(20:2(11Z,14Z)/22:5(4Z,7Z,10Z,13Z,16Z)/18:4(6Z,9Z,12Z,15Z)) (SMP34797); De Novo Triacylglycerol Biosynthesis TG(20:2(11Z,14Z)/22:5(4Z,7Z,10Z,13Z,16Z)/20:2(11Z,14Z)) (SMP34798); De Novo Triacylglycerol Biosynthesis TG(20:2(11Z,14Z)/22:5(4Z,7Z,10Z,13Z,16Z)/20:3(8Z,11Z,14Z)) (SMP34799); De Novo Triacylglycerol Biosynthesis TG(20:2(11Z,14Z)/22:5(4Z,7Z,10Z,13Z,16Z)/20:4(5Z,8Z,11Z,14Z)) (SMP34800); De Novo Triacylglycerol Biosynthesis TG(20:2(11Z,14Z)/22:5(4Z,7Z,10Z,13Z,16Z)/20:4(8Z,11Z,14Z,17Z)) (SMP34801); De Novo Triacylglycerol Biosynthesis TG(20:2(11Z,14Z)/22:5(4Z,7Z,10Z,13Z,16Z)/20:5(5Z,8Z,11Z,14Z,17Z)) (SMP34802); De Novo Triacylglycerol Biosynthesis TG(20:2(11Z,14Z)/22:5(4Z,7Z,10Z,13Z,16Z)/22:2(13Z,16Z)) (SMP34803); De Novo Triacylglycerol Biosynthesis TG(20:2(11Z,14Z)/22:5(4Z,7Z,10Z,13Z,16Z)/22:4(7Z,10Z,13Z,16Z)) (SMP34804); De Novo Triacylglycerol Biosynthesis TG(20:2(11Z,14Z)/22:5(4Z,7Z,10Z,13Z,16Z)/22:5(4Z,7Z,10Z,13Z,16Z)) (SMP34805); De Novo Triacylglycerol Biosynthesis TG(20:2(11Z,14Z)/22:5(4Z,7Z,10Z,13Z,16Z)/22:5(7Z,10Z,13Z,16Z,19Z)) (SMP34806); De Novo Triacylglycerol Biosynthesis TG(20:2(11Z,14Z)/22:5(4Z,7Z,10Z,13Z,16Z)/22:6(4Z,7Z,10Z,13Z,16Z,19Z)) (SMP34807); De Novo Triacylglycerol Biosynthesis TG(20:2(11Z,14Z)/22:5(7Z,10Z,13Z,16Z,19Z)/18:3(9Z,12Z,15Z)) (SMP34808); De Novo Triacylglycerol Biosynthesis TG(20:2(11Z,14Z)/22:5(7Z,10Z,13Z,16Z,19Z)/18:4(6Z,9Z,12Z,15Z)) (SMP34809); De Novo Triacylglycerol Biosynthesis TG(20:2(11Z,14Z)/22:5(7Z,10Z,13Z,16Z,19Z)/20:2(11Z,14Z)) (SMP34810); De Novo Triacylglycerol Biosynthesis TG(20:2(11Z,14Z)/22:5(7Z,10Z,13Z,16Z,19Z)/20:3(8Z,11Z,14Z)) (SMP34811); De Novo Triacylglycerol Biosynthesis TG(20:2(11Z,14Z)/22:5(7Z,10Z,13Z,16Z,19Z)/20:4(5Z,8Z,11Z,14Z)) (SMP34812); De Novo Triacylglycerol Biosynthesis TG(20:2(11Z,14Z)/22:5(7Z,10Z,13Z,16Z,19Z)/20:4(8Z,11Z,14Z,17Z)) (SMP34813); De Novo Triacylglycerol Biosynthesis TG(20:2(11Z,14Z)/22:5(7Z,10Z,13Z,16Z,19Z)/20:5(5Z,8Z,11Z,14Z,17Z)) (SMP34814); De Novo Triacylglycerol Biosynthesis TG(20:2(11Z,14Z)/22:5(7Z,10Z,13Z,16Z,19Z)/22:2(13Z,16Z)) (SMP34815); De Novo Triacylglycerol Biosynthesis TG(20:2(11Z,14Z)/22:5(7Z,10Z,13Z,16Z,19Z)/22:4(7Z,10Z,13Z,16Z)) (SMP34816); De Novo Triacylglycerol Biosynthesis TG(20:2(11Z,14Z)/22:5(7Z,10Z,13Z,16Z,19Z)/22:5(4Z,7Z,10Z,13Z,16Z)) (SMP34817); De Novo Triacylglycerol Biosynthesis TG(20:2(11Z,14Z)/22:5(7Z,10Z,13Z,16Z,19Z)/22:5(7Z,10Z,13Z,16Z,19Z)) (SMP34818); De Novo Triacylglycerol Biosynthesis TG(20:2(11Z,14Z)/22:5(7Z,10Z,13Z,16Z,19Z)/22:6(4Z,7Z,10Z,13Z,16Z,19Z)) (SMP34819); De Novo Triacylglycerol Biosynthesis TG(20:2(11Z,14Z)/22:6(4Z,7Z,10Z,13Z,16Z,19Z)/18:3(9Z,12Z,15Z)) (SMP34820); De Novo Triacylglycerol Biosynthesis TG(20:2(11Z,14Z)/22:6(4Z,7Z,10Z,13Z,16Z,19Z)/18:4(6Z,9Z,12Z,15Z)) (SMP34821); De Novo Triacylglycerol Biosynthesis TG(20:2(11Z,14Z)/22:6(4Z,7Z,10Z,13Z,16Z,19Z)/20:2(11Z,14Z)) (SMP34822); De Novo Triacylglycerol Biosynthesis TG(20:2(11Z,14Z)/22:6(4Z,7Z,10Z,13Z,16Z,19Z)/20:3(8Z,11Z,14Z)) (SMP34823); De Novo Triacylglycerol Biosynthesis TG(20:2(11Z,14Z)/22:6(4Z,7Z,10Z,13Z,16Z,19Z)/20:4(5Z,8Z,11Z,14Z)) (SMP34824); De Novo Triacylglycerol Biosynthesis TG(20:2(11Z,14Z)/22:6(4Z,7Z,10Z,13Z,16Z,19Z)/20:4(8Z,11Z,14Z,17Z)) (SMP34825); De Novo Triacylglycerol Biosynthesis TG(20:2(11Z,14Z)/22:6(4Z,7Z,10Z,13Z,16Z,19Z)/20:5(5Z,8Z,11Z,14Z,17Z)) (SMP34826); De Novo Triacylglycerol Biosynthesis TG(20:2(11Z,14Z)/22:6(4Z,7Z,10Z,13Z,16Z,19Z)/22:2(13Z,16Z)) (SMP34827); De Novo Triacylglycerol Biosynthesis TG(20:2(11Z,14Z)/22:6(4Z,7Z,10Z,13Z,16Z,19Z)/22:4(7Z,10Z,13Z,16Z)) (SMP34828); De Novo Triacylglycerol Biosynthesis TG(20:2(11Z,14Z)/22:6(4Z,7Z,10Z,13Z,16Z,19Z)/22:5(4Z,7Z,10Z,13Z,16Z)) (SMP34829); De Novo Triacylglycerol Biosynthesis TG(20:2(11Z,14Z)/22:6(4Z,7Z,10Z,13Z,16Z,19Z)/22:5(7Z,10Z,13Z,16Z,19Z)) (SMP34830); De Novo Triacylglycerol Biosynthesis TG(20:2(11Z,14Z)/22:6(4Z,7Z,10Z,13Z,16Z,19Z)/22:6(4Z,7Z,10Z,13Z,16Z,19Z)) (SMP34831); De Novo Triacylglycerol Biosynthesis TG(20:2(11Z,14Z)/24:0/18:3(9Z,12Z,15Z)) (SMP34832); De Novo Triacylglycerol Biosynthesis TG(20:2(11Z,14Z)/24:0/18:4(6Z,9Z,12Z,15Z)) (SMP34833); De Novo Triacylglycerol Biosynthesis TG(20:2(11Z,14Z)/24:0/20:2(11Z,14Z)) (SMP34834); De Novo Triacylglycerol Biosynthesis TG(20:2(11Z,14Z)/24:0/20:3(8Z,11Z,14Z)) (SMP34835); De Novo Triacylglycerol Biosynthesis TG(20:2(11Z,14Z)/24:0/20:4(5Z,8Z,11Z,14Z)) (SMP34836); De Novo Triacylglycerol Biosynthesis TG(20:2(11Z,14Z)/24:0/20:4(8Z,11Z,14Z,17Z)) (SMP34837); De Novo Triacylglycerol Biosynthesis TG(20:2(11Z,14Z)/24:0/20:5(5Z,8Z,11Z,14Z,17Z)) (SMP34838); De Novo Triacylglycerol Biosynthesis TG(20:2(11Z,14Z)/24:0/22:2(13Z,16Z)) (SMP34839); De Novo Triacylglycerol Biosynthesis TG(20:2(11Z,14Z)/24:0/22:4(7Z,10Z,13Z,16Z)) (SMP34840); De Novo Triacylglycerol Biosynthesis TG(20:2(11Z,14Z)/24:0/22:5(4Z,7Z,10Z,13Z,16Z)) (SMP34841); De Novo Triacylglycerol Biosynthesis TG(20:2(11Z,14Z)/24:0/22:5(7Z,10Z,13Z,16Z,19Z)) (SMP34842); De Novo Triacylglycerol Biosynthesis TG(20:2(11Z,14Z)/24:0/22:6(4Z,7Z,10Z,13Z,16Z,19Z)) (SMP34843); De Novo Triacylglycerol Biosynthesis TG(20:2(11Z,14Z)/24:1(15Z)/18:3(9Z,12Z,15Z)) (SMP34844); De Novo Triacylglycerol Biosynthesis TG(20:2(11Z,14Z)/24:1(15Z)/18:4(6Z,9Z,12Z,15Z)) (SMP34845); De Novo Triacylglycerol Biosynthesis TG(20:2(11Z,14Z)/24:1(15Z)/20:2(11Z,14Z)) (SMP34846); De Novo Triacylglycerol Biosynthesis TG(20:2(11Z,14Z)/24:1(15Z)/20:3(8Z,11Z,14Z)) (SMP34847); De Novo Triacylglycerol Biosynthesis TG(20:2(11Z,14Z)/24:1(15Z)/20:4(5Z,8Z,11Z,14Z)) (SMP34848); De Novo Triacylglycerol Biosynthesis TG(20:2(11Z,14Z)/24:1(15Z)/20:4(8Z,11Z,14Z,17Z)) (SMP34849); De Novo Triacylglycerol Biosynthesis TG(20:2(11Z,14Z)/24:1(15Z)/20:5(5Z,8Z,11Z,14Z,17Z)) (SMP34850); De Novo Triacylglycerol Biosynthesis TG(20:2(11Z,14Z)/24:1(15Z)/22:2(13Z,16Z)) (SMP34851); De Novo Triacylglycerol Biosynthesis TG(20:2(11Z,14Z)/24:1(15Z)/22:4(7Z,10Z,13Z,16Z)) (SMP34852); De Novo Triacylglycerol Biosynthesis TG(20:2(11Z,14Z)/24:1(15Z)/22:5(4Z,7Z,10Z,13Z,16Z)) (SMP34853); De Novo Triacylglycerol Biosynthesis TG(20:2(11Z,14Z)/24:1(15Z)/22:5(7Z,10Z,13Z,16Z,19Z)) (SMP34854); De Novo Triacylglycerol Biosynthesis TG(20:2(11Z,14Z)/24:1(15Z)/22:6(4Z,7Z,10Z,13Z,16Z,19Z)) (SMP34855); De Novo Triacylglycerol Biosynthesis TG(20:3(5Z,8Z,11Z)/14:0/18:2(9Z,12Z)) (SMP22997); De Novo Triacylglycerol Biosynthesis TG(20:3(5Z,8Z,11Z)/14:0/18:3(6Z,9Z,12Z)) (SMP22998); De Novo Triacylglycerol Biosynthesis TG(20:3(5Z,8Z,11Z)/14:0/18:3(9Z,12Z,15Z)) (SMP23003); De Novo Triacylglycerol Biosynthesis TG(20:3(5Z,8Z,11Z)/14:0/18:4(6Z,9Z,12Z,15Z)) (SMP23004); De Novo Triacylglycerol Biosynthesis TG(20:3(5Z,8Z,11Z)/14:0/20:2(11Z,14Z)) (SMP34856); De Novo Triacylglycerol Biosynthesis TG(20:3(5Z,8Z,11Z)/14:0/20:3(5Z,8Z,11Z)) (SMP22994); De Novo Triacylglycerol Biosynthesis TG(20:3(5Z,8Z,11Z)/14:0/20:3(8Z,11Z,14Z)) (SMP34857); De Novo Triacylglycerol Biosynthesis TG(20:3(5Z,8Z,11Z)/14:0/20:4(5Z,8Z,11Z,14Z)) (SMP22999); De Novo Triacylglycerol Biosynthesis TG(20:3(5Z,8Z,11Z)/14:0/20:4(8Z,11Z,14Z,17Z)) (SMP23005); De Novo Triacylglycerol Biosynthesis TG(20:3(5Z,8Z,11Z)/14:0/20:5(5Z,8Z,11Z,14Z,17Z)) (SMP23006); De Novo Triacylglycerol Biosynthesis TG(20:3(5Z,8Z,11Z)/14:0/22:1(13Z)) (SMP22995); De Novo Triacylglycerol Biosynthesis TG(20:3(5Z,8Z,11Z)/14:0/22:2(13Z,16Z)) (SMP23000); De Novo Triacylglycerol Biosynthesis TG(20:3(5Z,8Z,11Z)/14:0/22:4(7Z,10Z,13Z,16Z)) (SMP23001); De Novo Triacylglycerol Biosynthesis TG(20:3(5Z,8Z,11Z)/14:0/22:5(4Z,7Z,10Z,13Z,16Z)) (SMP23002); De Novo Triacylglycerol Biosynthesis TG(20:3(5Z,8Z,11Z)/14:0/22:5(7Z,10Z,13Z,16Z,19Z)) (SMP23007); De Novo Triacylglycerol Biosynthesis TG(20:3(5Z,8Z,11Z)/14:0/22:6(4Z,7Z,10Z,13Z,16Z,19Z)) (SMP23008); De Novo Triacylglycerol Biosynthesis TG(20:3(5Z,8Z,11Z)/14:0/24:1(15Z)) (SMP22996); De Novo Triacylglycerol Biosynthesis TG(20:3(5Z,8Z,11Z)/14:1(9Z)/18:2(9Z,12Z)) (SMP23102); De Novo Triacylglycerol Biosynthesis TG(20:3(5Z,8Z,11Z)/14:1(9Z)/18:3(6Z,9Z,12Z)) (SMP23103); De Novo Triacylglycerol Biosynthesis TG(20:3(5Z,8Z,11Z)/14:1(9Z)/18:3(9Z,12Z,15Z)) (SMP23108); De Novo Triacylglycerol Biosynthesis TG(20:3(5Z,8Z,11Z)/14:1(9Z)/18:4(6Z,9Z,12Z,15Z)) (SMP23109)

Protein: Glycerol-3-phosphate acyltransferase 1, mitochondrial (gene GPAM, UniProt Q9HCL2, HMDBP00838, locus 10q25.2); also called GPAT-1 (part 118 of 163)